One subsystem of AGORA2 Staphylococcus aureus subsp aureus DSM 20231, a genome-scale metabolic model of Staphylococcus aureus subsp aureus DSM 20231, version 2.01: 161 reactions and 22 genes.

reaction | equation | compartment | EC | gene rule | PMID
14-methyl-hexa-decanoyl-ACP[acyl-carrier-protein] transferase | 14-methyl-hexa-decanoyl-ACP + CoA <-> acyl carrier protein + fa12coa,Anteiso-C17:0 CoA Anteisoheptadecanoyl-CoA | cytosol | 2.3.1.180 | AA076_RS06120 | -
2-methylbutanoyl-CoA[acyl-carrier-protein] transferase | 2-methylbutanoyl-CoA(4-) + acyl carrier protein <-> 2-methylbutanoyl-ACP,2-methylbutyryl-ACP + CoA | cytosol | 2.3.1.180 | AA076_RS06120 | -
12-methyl-tetra-decanoyl-ACP[acyl-carrier-protein] transferase | 12-methyl-tetra-decanoyl-ACP + CoA <-> acyl carrier protein + fa4coa,Anteiso-C15:0 CoA Anteisopentadecanoyl-CoA | cytosol | 2.3.1.180 | AA076_RS06120 | -
2-methylpropionyl-CoA[acyl-carrier-protein] transferase | acyl carrier protein + isobutyryl-CoA(4-) <-> 2-methylpropionyl-ACP,isobutyryl-ACP + CoA | cytosol | 2.3.1.180 | AA076_RS06120 | -
14-methyl-pentadecanoyl-ACP[acyl-carrier-protein] transferase | 14-methyl-pentadecanoyl-ACP + CoA <-> acyl carrier protein + fa6coa,Iso-C16:0 CoA Isohexadecanoyl-CoA | cytosol | 2.3.1.180 | AA076_RS06120 | -
15-methyl-hexa-decanoyl-ACP[acyl-carrier-protein] transferase | 15-methyl-hexa-decanoyl-ACP + CoA <-> acyl carrier protein + fa11coa, Iso-C17:0 CoA Isoheptadecanoyl-CoA | cytosol | 2.3.1.180 | AA076_RS06120 | -
13-methyl-tetra-decanoyl-ACP[acyl-carrier-protein] transferase | 13-methyl-tetra-decanoyl-ACP + CoA <-> acyl carrier protein + fa3coa,Iso-C15:0 CoA Isopentadecanoyl-CoA | cytosol | 2.3.1.180 | AA076_RS06120 | -
12-methyl-tridecanoyl-ACP[acyl-carrier-protein] transferase | 12-methyl-tridecanoyl-ACP + CoA <-> acyl carrier protein + fa1coa,Iso-C14:0 CoA Isotetradecanoyl-CoA | cytosol | 2.3.1.180 | AA076_RS06120 | -
3-methylbutanoyl-CoA[acyl-carrier-protein] transferase | acyl carrier protein + Isovaleryl-CoA <-> 3-methylbutanoyl-ACP,isovaleryl-ACP + CoA | cytosol | 2.3.1.180 | AA076_RS06120 | -
hexadecanoyl-ACP[acyl-carrier-protein] transferase | CoA + Palmitoyl-ACP (n-C16:0ACP) <-> acyl carrier protein + Palmitoyl-CoA (n-C16:0CoA) | cytosol | 2.3.1.180 | AA076_RS06120 | -
stearyl-ACP[acyl-carrier-protein] transferase | CoA + Octadecanoyl-ACP (n-C18:0ACP) <-> acyl carrier protein + Stearoyl-CoA (n-C18:0CoA) | cytosol | 2.3.1.180 | AA076_RS06120 | -
tetradecanoyl-ACP[acyl-carrier-protein] transferase | CoA + Myristoyl-ACP (n-C14:0ACP) <-> acyl carrier protein + Tetradecanoyl-CoA (n-C14:0CoA) | cytosol | 2.3.1.180 | AA076_RS06120 | -
myristoyl-1-acylglycerol-3-phosphate O-acyltransferase | 1-tetradecanoyl-sn-glycerol 3-phosphate + Tetradecanoyl-CoA (n-C14:0CoA) -> CoA + 1,2-ditetradecanoyl-sn-glycerol 3-phosphate | cytosol | 2.3.1.51 | AA076_RS08770 | -
CDP-diacylglycerol synthetase (n-C14:0) | CTP + H+ + 1,2-ditetradecanoyl-sn-glycerol 3-phosphate -> CDP-1,2-ditetradecanoylglycerol + Diphosphate | cytosol | 2.7.7.41 | AA076_RS06295 | -
Phosphatidylglycerol synthase (n-C14:0) | CDP-1,2-ditetradecanoylglycerol + Glycerol 3-phosphate -> CMP + H+ + Phosphatidylglycerophosphate (ditetradecanoyl, n-C14:0) | cytosol | 2.7.8.5 | AA076_RS06405 | -
stearoyl-1-acylglycerol-3-phosphate O-acyltransferase | 1-octadecanoyl-sn-glycerol 3-phosphate + Stearoyl-CoA (n-C18:0CoA) -> CoA + 1,2-dioctadecanoyl-sn-glycerol 3-phosphate | cytosol | 2.3.1.51 | AA076_RS08770 | -
CDP-diacylglycerol synthetase (n-C18:0) | CTP + H+ + 1,2-dioctadecanoyl-sn-glycerol 3-phosphate -> CDP-1,2-dioctadecanoylglycerol + Diphosphate | cytosol | 2.7.7.41 | AA076_RS06295 | -
Phosphatidylglycerol synthase (n-C18:0) | CDP-1,2-dioctadecanoylglycerol + Glycerol 3-phosphate -> CMP + H+ + Phosphatidylglycerophosphate (dioctadecanoyl, n-C18:0) | cytosol | 2.7.8.5 | AA076_RS06405 | -
phosphatidylglycerol phosphate phosphatase (n-C18:0) | H2O + Phosphatidylglycerophosphate (dioctadecanoyl, n-C18:0) -> Phosphatidylglycerol (dioctadecanoyl, n-C18:0) + phosphate | cytosol | 3.1.3.27 | - | -
stearoyl-cardiolipin synthase | 2 Phosphatidylglycerol (dioctadecanoyl, n-C18:0) <-> cardiolipin (tetraoctadecanoyl, n-C18:0) + Glycerol | cytosol | 2.7.8.- | AA076_RS10550 or AA076_RS06640 | -
myristoyl-cardiolipin synthase | 2 Phosphatidylglycerol (ditetradecanoyl, n-C14:0) <-> cardiolipin (tetratetradecanoyl, n-C14:0) + Glycerol | cytosol | 2.7.8.- | AA076_RS06640 or AA076_RS10550 | -
palmitoyl-cardiolipin synthase | 2 Phosphatidylglycerol (dihexadecanoyl, n-C16:0) <-> cardiolipin (tetrahexadecanoyl, n-C16:0) + Glycerol | cytosol | 2.7.8.- | AA076_RS10550 or AA076_RS06640 | -
anteisopentadecanoyl-cardiolipin synthase | 2 Phosphatidylglycerol (12-methyl-tetradecanoyl, anteiso-C15) <-> cardiolipin (12-methyl-tetradecanoyl, anteiso-C15) + Glycerol | cytosol | 2.7.8.- | AA076_RS10550 or AA076_RS06640 | -
anteisoheptadecanoyl-cardiolipin synthase | 2 Phosphatidylglycerol (14-methyl-hexadecanoyl, anteiso-C17) <-> cardiolipin (14-methyl-hexadecanoyl, anteiso-C17) + Glycerol | cytosol | 2.7.8.- | AA076_RS06640 or AA076_RS10550 | -
isotetradecanoyl-cardiolipin synthase | 2 Phosphatidylglycerol (12-methyltridecanoyl, iso-C14) <-> cardiolipin (12-methyl-tridecanoyl, iso-C14) + Glycerol | cytosol | 2.7.8.- | AA076_RS06640 or AA076_RS10550 | -
isopentadecanoyl-cardiolipin synthase | 2 Phosphatidylglycerol (13-methyltetradecanoyl, iso-C15) <-> cardiolipin (13-methyl-tetradecanoyl, iso-C15) + Glycerol | cytosol | 2.7.8.- | AA076_RS06640 or AA076_RS10550 | -
isohexadecanoyl-cardiolipin synthase | 2 Phosphatidylglycerol (14-methylpentadecanoyl, iso-C16) <-> cardiolipin (14-methyl-pentadecanoyl, iso-C16) + Glycerol | cytosol | 2.7.8.- | AA076_RS10550 or AA076_RS06640 | -
isoheptadecanoyl-cardiolipin synthase | 2 Phosphatidylglycerol (15-methyl-hexadecanoyl, iso-C17) <-> cardiolipin (15-methyl-hexadecanoyl, iso-C17) + Glycerol | cytosol | 2.7.8.- | AA076_RS10550 or AA076_RS06640 | -
Glycerol Kinase | ATP + Glycerol -> ADP + Glycerol 3-phosphate + H+ | cytosol | 2.7.1.30 | AA076_RS06485 | -
glycerol-3-phosphate acyltransferase (C12:0) | Dodecanoyl-ACP (n-C12:0ACP) + Glycerol 3-phosphate -> 1-acyl-sn-glycerol 3-phosphate(2-) + acyl carrier protein | cytosol | 2.3.1.15 | AA076_RS06115 and AA076_RS06825 | -
1-tetradecanoyl-sn-glycerol 3-phosphate O-acyltransferase (n-C12:0) | 1-acyl-sn-glycerol 3-phosphate(2-) + Dodecanoyl-ACP (n-C12:0ACP) -> acyl carrier protein + 1,2-didodecanoyl-sn-glycerol 3-phosphate | cytosol | 2.3.1.51 | AA076_RS08770 | -
CDP-diacylglycerol synthetase (n-C12:0) | CTP + H+ + 1,2-didodecanoyl-sn-glycerol 3-phosphate -> CDP-1,2-didodecanoylglycerol + Diphosphate | cytosol | 2.7.7.41 | AA076_RS06295 | -
Phosphatidylglycerol synthase (n-C12:0) | CDP-1,2-didodecanoylglycerol + Glycerol 3-phosphate -> CMP + H+ + Phosphatidylglycerophosphate (didodecanoyl, n-C12:0) | cytosol | 2.7.8.5 | AA076_RS06405 | -
Lysophospholipase L1 (2-acylglycerophosphotidate, n-C12:0) | 1-acyl-sn-glycerol 3-phosphate(2-) + H2O -> laurate + Glycerol 3-phosphate + H+ | cytosol | 3.1.1.5 | AA076_RS06495 or AA076_RS08980 | -
glycerol-3-phosphate acyltransferase (C14:0) | Glycerol 3-phosphate + Myristoyl-ACP (n-C14:0ACP) -> 1-tetradecanoyl-sn-glycerol 3-phosphate + acyl carrier protein | cytosol | 2.3.1.15 | AA076_RS06825 and AA076_RS06115 | -
1-tetradecanoyl-sn-glycerol 3-phosphate O-acyltransferase (n-C14:0) | 1-tetradecanoyl-sn-glycerol 3-phosphate + Myristoyl-ACP (n-C14:0ACP) -> acyl carrier protein + 1,2-ditetradecanoyl-sn-glycerol 3-phosphate | cytosol | 2.3.1.51 | AA076_RS08770 | -
Lysophospholipase L1 (2-acylglycerophosphotidate, n-C14:0) | 1-tetradecanoyl-sn-glycerol 3-phosphate + H2O -> Glycerol 3-phosphate + H+ + tetradecanoate (n-C14:0) | cytosol | 3.1.1.5 | AA076_RS06495 or AA076_RS08980 | -
glycerol-3-phosphate acyltransferase (C14:1) | Glycerol 3-phosphate + cis-tetradec-7-enoyl-[acyl-carrier protein] (n-C14:1) -> 1-tetradec-7-enoyl-sn-glycerol 3-phosphate + acyl carrier protein | cytosol | 2.3.1.15 | AA076_RS06115 and AA076_RS06825 | -
1-tetradec-7-enoyl-sn-glycerol 3-phosphate O-acyltransferase (n-C14:1) | 1-tetradec-7-enoyl-sn-glycerol 3-phosphate + cis-tetradec-7-enoyl-[acyl-carrier protein] (n-C14:1) -> acyl carrier protein + 1,2-ditetradec-7-enoyl-sn-glycerol 3-phosphate | cytosol | 2.3.1.51 | AA076_RS08770 | -
CDP-diacylglycerol synthetase (n-C14:1) | CTP + H+ + 1,2-ditetradec-7-enoyl-sn-glycerol 3-phosphate -> CDP-1,2-ditetradec-7-enoylglycerol + Diphosphate | cytosol | 2.7.7.41 | AA076_RS06295 | -
Phosphatidylglycerol synthase (n-C14:1) | CDP-1,2-ditetradec-7-enoylglycerol + Glycerol 3-phosphate -> CMP + H+ + Phosphatidylglycerophosphate (ditetradec-7-enoyl, n-C14:1) | cytosol | 2.7.8.5 | AA076_RS06405 | -
Lysophospholipase L1 (2-acylglycerophosphotidate, n-C14:1) | 1-tetradec-7-enoyl-sn-glycerol 3-phosphate + H2O -> Glycerol 3-phosphate + H+ + tetradecenoate (n-C14:1) | cytosol | 3.1.1.5 | AA076_RS08980 or AA076_RS06495 | -
glycerol-3-phosphate acyltransferase (C16:0) | Glycerol 3-phosphate + Palmitoyl-ACP (n-C16:0ACP) -> 1-hexadecanoyl-sn-glycerol 3-phosphate + acyl carrier protein | cytosol | 2.3.1.15 | AA076_RS06115 and AA076_RS06825 | -
palmitoyl-1-acylglycerol-3-phosphate O-acyltransferase | 1-hexadecanoyl-sn-glycerol 3-phosphate + Palmitoyl-CoA (n-C16:0CoA) -> CoA + 1,2-dihexadecanoyl-sn-glycerol 3-phosphate | cytosol | 2.3.1.51 | AA076_RS08770 | -
CDP-diacylglycerol synthetase (n-C16:0) | CTP + H+ + 1,2-dihexadecanoyl-sn-glycerol 3-phosphate -> CDP-1,2-dihexadecanoylglycerol + Diphosphate | cytosol | 2.7.7.41 | AA076_RS06295 | -
Phosphatidylglycerol synthase (n-C16:0) | CDP-1,2-dihexadecanoylglycerol + Glycerol 3-phosphate -> CMP + H+ + Phosphatidylglycerophosphate (dihexadecanoyl, n-C16:0) | cytosol | 2.7.8.5 | AA076_RS06405 | -
1-hexadecanoyl-sn-glycerol 3-phosphate O-acyltransferase (n-C16:0) | 1-hexadecanoyl-sn-glycerol 3-phosphate + Palmitoyl-ACP (n-C16:0ACP) -> acyl carrier protein + 1,2-dihexadecanoyl-sn-glycerol 3-phosphate | cytosol | 2.3.1.51 | AA076_RS08770 | -
Lysophospholipase L1 (2-acylglycerophosphotidate, n-C16:0) | 1-hexadecanoyl-sn-glycerol 3-phosphate + H2O -> Glycerol 3-phosphate + H+ + Hexadecanoate (n-C16:0) | cytosol | 3.1.1.5 | AA076_RS06495 or AA076_RS08980 | -
glycerol-3-phosphate acyltransferase (C16:1) | Glycerol 3-phosphate + cis-hexadec-9-enoyl-[acyl-carrier protein] (n-C16:1) -> 1-hexadec-9-enoyl-sn-glycerol 3-phosphate + acyl carrier protein | cytosol | 2.3.1.15 | AA076_RS06825 and AA076_RS06115 | -
1-hexadec-7-enoyl-sn-glycerol 3-phosphate O-acyltransferase (n-C16:1) | 1-hexadec-9-enoyl-sn-glycerol 3-phosphate + cis-hexadec-9-enoyl-[acyl-carrier protein] (n-C16:1) -> acyl carrier protein + 1,2-dihexadec-9-enoyl-sn-glycerol 3-phosphate | cytosol | 2.3.1.51 | AA076_RS08770 | -
CDP-diacylglycerol synthetase (n-C16:1) | CTP + H+ + 1,2-dihexadec-9-enoyl-sn-glycerol 3-phosphate -> CDP-1,2-dihexadec-9-enoylglycerol + Diphosphate | cytosol | 2.7.7.41 | AA076_RS06295 | -
Phosphatidylglycerol synthase (n-C16:1) | CDP-1,2-dihexadec-9-enoylglycerol + Glycerol 3-phosphate -> CMP + H+ + Phosphatidylglycerophosphate (dihexadec-9-enoyl, n-C16:1) | cytosol | 2.7.8.5 | AA076_RS06405 | -
Lysophospholipase L1 (2-acylglycerophosphotidate, n-C16:1) | 1-hexadec-9-enoyl-sn-glycerol 3-phosphate + H2O -> Glycerol 3-phosphate + H+ + Hexadecenoate (n-C16:1) | cytosol | 3.1.1.5 | AA076_RS06495 or AA076_RS08980 | -
glycerol-3-phosphate acyltransferase (C18:0) | Glycerol 3-phosphate + Octadecanoyl-ACP (n-C18:0ACP) -> 1-octadecanoyl-sn-glycerol 3-phosphate + acyl carrier protein | cytosol | 2.3.1.15 | AA076_RS06825 and AA076_RS06115 | -
1-octadecanoyl-sn-glycerol 3-phosphate O-acyltransferase (n-C18:0) | 1-octadecanoyl-sn-glycerol 3-phosphate + Octadecanoyl-ACP (n-C18:0ACP) -> acyl carrier protein + 1,2-dioctadecanoyl-sn-glycerol 3-phosphate | cytosol | 2.3.1.51 | AA076_RS08770 | -
Phosphatidate phosphatase (n-C18:0) | H2O + 1,2-dioctadecanoyl-sn-glycerol 3-phosphate -> 1,2-Diacyl-sn-glycerol (dioctadecanoyl, n-C18:0) + phosphate | cytosol | 3.1.3.4 | - | -
diacylglycerol kinase (n-C18:0) | 1,2-Diacyl-sn-glycerol (dioctadecanoyl, n-C18:0) + ATP -> ADP + H+ + 1,2-dioctadecanoyl-sn-glycerol 3-phosphate | cytosol | 2.7.1.107 | AA076_RS07975 | -
Lysophospholipase L1 (2-acylglycerophosphotidate, n-C18:0) | 1-octadecanoyl-sn-glycerol 3-phosphate + H2O -> Glycerol 3-phosphate + H+ + octadecanoate (n-C18:0) | cytosol | 3.1.1.5 | AA076_RS06495 or AA076_RS08980 | -
glycerol-3-phosphate acyltransferase (C18:1) | Glycerol 3-phosphate + cis-octadec-11-enoyl-[acyl-carrier protein] (n-C18:1) -> 1-octadec-11-enoyl-sn-glycerol 3-phosphate + acyl carrier protein | cytosol | 2.3.1.15 | AA076_RS06115 and AA076_RS06825 | -
1-octadec-7-enoyl-sn-glycerol 3-phosphate O-acyltransferase (n-C18:1) | 1-octadec-11-enoyl-sn-glycerol 3-phosphate + cis-octadec-11-enoyl-[acyl-carrier protein] (n-C18:1) -> acyl carrier protein + 1,2-dioctadec-11-enoyl-sn-glycerol 3-phosphate | cytosol | 2.3.1.51 | AA076_RS08770 | -
CDP-diacylglycerol synthetase (n-C18:1) | CTP + H+ + 1,2-dioctadec-11-enoyl-sn-glycerol 3-phosphate -> CDP-1,2-dioctadec-11-enoylglycerol + Diphosphate | cytosol | 2.7.7.41 | AA076_RS06295 | -
Phosphatidylglycerol synthase (n-C18:1) | CDP-1,2-dioctadec-11-enoylglycerol + Glycerol 3-phosphate -> CMP + H+ + Phosphatidylglycerophosphate (dioctadec-11-enoyl, n-C18:1) | cytosol | 2.7.8.5 | AA076_RS06405 | -
Lysophospholipase L1 (2-acylglycerophosphotidate, n-C18:1) | 1-octadec-11-enoyl-sn-glycerol 3-phosphate + H2O -> Glycerol 3-phosphate + H+ + octadecenoate (n-C18:1) | cytosol | 3.1.1.5 | AA076_RS06495 or AA076_RS08980 | -
anteisopentadecanoyl-glycerol-3-phosphate O-acyltransferase | fa4coa,Anteiso-C15:0 CoA Anteisopentadecanoyl-CoA + Glycerol 3-phosphate + H+ -> 1-anteisopentadecanoyl-sn-glycerol 3-phosphate (12-methyl-tetradecanoyl, anteiso-C15) + CoA | cytosol | 2.3.1.15 | AA076_RS06825 and AA076_RS06115 | -
anteisopentadecanoyl-1-acylglycerol-3-phosphate O-acyltransferase | 1-anteisopentadecanoyl-sn-glycerol 3-phosphate (12-methyl-tetradecanoyl, anteiso-C15) + fa4coa,Anteiso-C15:0 CoA Anteisopentadecanoyl-CoA -> CoA + H+ + 1,2-dianteisopentadecanoyl-sn-glycerol 3-phosphate (12-methyl-tetradecanoyl, anteiso-C15) | cytosol | 2.3.1.51 | AA076_RS08770 | -
anteisopentadecanoyl-phosphatidate cytidylyltransferase | CTP + H+ + 1,2-dianteisopentadecanoyl-sn-glycerol 3-phosphate (12-methyl-tetradecanoyl, anteiso-C15) -> CDP-1,2-dianteisopentadecanoylglycerol (12-methyl-tetradecanoyl, anteiso-C15) + Diphosphate | cytosol | 2.7.7.41 | AA076_RS06295 | -
anteisopentadecanoyl-CDPdiacylglycerolsn-glycerol-3-phosphate 3-phosphatidyltransferase | CDP-1,2-dianteisopentadecanoylglycerol (12-methyl-tetradecanoyl, anteiso-C15) + Glycerol 3-phosphate -> CMP + H+ + Phosphatidylglycerophosphate (12-methyl-tetradecanoyl, anteiso-C15) | cytosol | 2.7.8.5 | AA076_RS06405 | -
anteisoheptadecanoyl-glycerol-3-phosphate O-acyltransferase | fa12coa,Anteiso-C17:0 CoA Anteisoheptadecanoyl-CoA + Glycerol 3-phosphate -> 1-anteisoheptadecanoyl-sn-glycerol 3-phosphate (14-methyl-hexadecanoyl, anteiso-C17) + CoA | cytosol | 2.3.1.15 | AA076_RS06825 and AA076_RS06115 | -
anteisoheptadecanoyl-1-acylglycerol-3-phosphate O-acyltransferase | 1-anteisoheptadecanoyl-sn-glycerol 3-phosphate (14-methyl-hexadecanoyl, anteiso-C17) + fa12coa,Anteiso-C17:0 CoA Anteisoheptadecanoyl-CoA -> CoA + 1,2-dianteisoheptadecanoyl-sn-glycerol 3-phosphate (14-methyl-hexadecanoyl, anteiso-C17) | cytosol | 2.3.1.51 | AA076_RS08770 | -
anteisoheptadecanoyl-phosphatidate cytidylyltransferase | CTP + H+ + 1,2-dianteisoheptadecanoyl-sn-glycerol 3-phosphate (14-methyl-hexadecanoyl, anteiso-C17) -> CDP-1,2-dianteisoheptadecanoylglycerol (14-methyl-hexadecanoyl, anteiso-C17) + Diphosphate | cytosol | 2.7.7.41 | AA076_RS06295 | -
anteisoheptadecanoyl-CDPdiacylglycerolsn-glycerol-3-phosphate 3-phosphatidyltransferase | CDP-1,2-dianteisoheptadecanoylglycerol (14-methyl-hexadecanoyl, anteiso-C17) + Glycerol 3-phosphate -> CMP + H+ + Phosphatidylglycerophosphate (14-methyl-hexadecanoyl, anteiso-C17) | cytosol | 2.7.8.5 | AA076_RS06405 | -
anteisoheptadecanoyl-Phosphatidylglycerophosphate phosphohydrolase | H2O + Phosphatidylglycerophosphate (14-methyl-hexadecanoyl, anteiso-C17) -> Phosphatidylglycerol (14-methyl-hexadecanoyl, anteiso-C17) + phosphate | cytosol | 3.1.3.27 | - | -
anteisoheptadecanoyl-CDPdiacylglycerol-serine O-phosphatidyltransferase | CDP-1,2-dianteisoheptadecanoylglycerol (14-methyl-hexadecanoyl, anteiso-C17) + L-serine -> CMP + H+ + Phosphatidylserine (14-methyl-hexadecanoyl, anteiso-C17) | cytosol | 2.7.8.8 | - | -
anteisoheptadecanoyl-phosphatidylserine decarboxylase | H+ + Phosphatidylserine (14-methyl-hexadecanoyl, anteiso-C17) -> CO2 + Phosphatidylethanolamine (14-methyl-hexadecanoyl, anteiso-C17) | cytosol | 4.1.1.65 | - | -
anteisoheptadecanoyl-phosphatidic acid phosphatase | H2O + 1,2-dianteisoheptadecanoyl-sn-glycerol 3-phosphate (14-methyl-hexadecanoyl, anteiso-C17) -> 1,2-Dianteisoheptadecanoyl-sn-glycerol + phosphate | cytosol | 3.1.3.4 | - | -
anteisoheptadecanoyl-UDP-glucosyltransferase (monoglucosyl) | 1,2-Dianteisoheptadecanoyl-sn-glycerol + UDPglucose <-> H+ + Monoglucosyl-1,2 dianteisoheptadecanoylglycerol + UDP | cytosol | - | AA076_RS04980 | -
anteisoheptadecanoyl-UDP-glucosyltransferase (diglucosyl) | Monoglucosyl-1,2 dianteisoheptadecanoylglycerol + UDPglucose <-> Diglucosyl-1,2 dianteisoheptadecanoylglycerol + H+ + UDP | cytosol | - | AA076_RS04980 | -
anteisoheptadecanoyl-Diacylglycerol kinase | 1,2-Dianteisoheptadecanoyl-sn-glycerol + ATP -> ADP + H+ + 1,2-dianteisoheptadecanoyl-sn-glycerol 3-phosphate (14-methyl-hexadecanoyl, anteiso-C17) | cytosol | 2.7.1.107 | AA076_RS07975 | -
isotetradecanoyl-glycerol-3-phosphate O-acyltransferase | Glycerol 3-phosphate + H+ + fa1coa,Iso-C14:0 CoA Isotetradecanoyl-CoA -> 1-isotetradecanoyl-sn-glycerol 3-phosphate (12-methyl-tridecanoyl, iso-C14) + CoA | cytosol | 2.3.1.15 | AA076_RS06825 and AA076_RS06115 | -
isotetradecanoyl-1-acylglycerol-3-phosphate O-acyltransferase | 1-isotetradecanoyl-sn-glycerol 3-phosphate (12-methyl-tridecanoyl, iso-C14) + fa1coa,Iso-C14:0 CoA Isotetradecanoyl-CoA -> CoA + H+ + 1,2-diisotetradecanoyl-sn-glycerol 3-phosphate (12-methyl-tridecanoyl, iso-C14) | cytosol | 2.3.1.51 | AA076_RS08770 | -
isotetradecanoyl-phosphatidate cytidylyltransferase | CTP + H+ + 1,2-diisotetradecanoyl-sn-glycerol 3-phosphate (12-methyl-tridecanoyl, iso-C14) -> CDP-1,2-diisotetradecanoylglycerol (12-methyl-tridecanoyl, iso-C14) + Diphosphate | cytosol | 2.7.7.41 | AA076_RS06295 | -
isotetradecanoyl-CDPdiacylglycerolsn-glycerol-3-phosphate 3-phosphatidyltransferase | CDP-1,2-diisotetradecanoylglycerol (12-methyl-tridecanoyl, iso-C14) + Glycerol 3-phosphate -> CMP + H+ + Phosphatidylglycerophosphate (12-methyltridecanoyl, iso-C14) | cytosol | 2.7.8.5 | AA076_RS06405 | -
isopentadecanoyl-glycerol-3-phosphate O-acyltransferase | Glycerol 3-phosphate + H+ + fa3coa,Iso-C15:0 CoA Isopentadecanoyl-CoA -> 1-isopentadecanoyl-sn-glycerol 3-phosphate (13-methyl-tetradecanoyl, iso-C15) + CoA | cytosol | 2.3.1.15 | AA076_RS06115 and AA076_RS06825 | -
isopentadecanoyl-1-acylglycerol-3-phosphate O-acyltransferase | 1-isopentadecanoyl-sn-glycerol 3-phosphate (13-methyl-tetradecanoyl, iso-C15) + fa3coa,Iso-C15:0 CoA Isopentadecanoyl-CoA -> CoA + H+ + 1,2-diisopentadecanoyl-sn-glycerol 3-phosphate (13-methyl-tetradecanoyl, iso-C15) | cytosol | 2.3.1.51 | AA076_RS08770 | -
isopentadecanoyl-phosphatidate cytidylyltransferase | CTP + H+ + 1,2-diisopentadecanoyl-sn-glycerol 3-phosphate (13-methyl-tetradecanoyl, iso-C15) -> CDP-1,2-diisopentadecanoylglycerol (13-methyl-tetradecanoyl, iso-C15) + Diphosphate | cytosol | 2.7.7.41 | AA076_RS06295 | -
isopentadecanoyl-CDPdiacylglycerolsn-glycerol-3-phosphate 3-phosphatidyltransferase | CDP-1,2-diisopentadecanoylglycerol (13-methyl-tetradecanoyl, iso-C15) + Glycerol 3-phosphate -> CMP + H+ + Phosphatidylglycerophosphate (13-methyltetradecanoyl, iso-C15) | cytosol | 2.7.8.5 | AA076_RS06405 | -
isohexadecanoyl-glycerol-3-phosphate O-acyltransferase | Glycerol 3-phosphate + H+ + fa6coa,Iso-C16:0 CoA Isohexadecanoyl-CoA -> 1-isohexadecanoyl-sn-glycerol 3-phosphate (14-methyl-pentadecanoyl, iso-C16) + CoA | cytosol | 2.3.1.15 | AA076_RS06115 and AA076_RS06825 | -
isohexadecanoyl-1-acylglycerol-3-phosphate O-acyltransferase | 1-isohexadecanoyl-sn-glycerol 3-phosphate (14-methyl-pentadecanoyl, iso-C16) + fa6coa,Iso-C16:0 CoA Isohexadecanoyl-CoA -> CoA + H+ + 1,2-diisohexadecanoyl-sn-glycerol 3-phosphate (14-methyl-pentadecanoyl, iso-C16) | cytosol | 2.3.1.51 | AA076_RS08770 | -
isohexadecanoyl-phosphatidate cytidylyltransferase | CTP + H+ + 1,2-diisohexadecanoyl-sn-glycerol 3-phosphate (14-methyl-pentadecanoyl, iso-C16) -> CDP-1,2-diisohexadecanoylglycerol (14-methyl-pentadecanoyl, iso-C16) + Diphosphate | cytosol | 2.7.7.41 | AA076_RS06295 | -
isohexadecanoyl-CDPdiacylglycerolsn-glycerol-3-phosphate 3-phosphatidyltransferase | CDP-1,2-diisohexadecanoylglycerol (14-methyl-pentadecanoyl, iso-C16) + Glycerol 3-phosphate -> CMP + H+ + Phosphatidylglycerophosphate (14-methylpentadecanoyl, iso-C16) | cytosol | 2.7.8.5 | AA076_RS06405 | -
isoheptadecanoyl-glycerol-3-phosphate O-acyltransferase | Glycerol 3-phosphate + fa11coa, Iso-C17:0 CoA Isoheptadecanoyl-CoA -> 1-isoheptadecanoyl-sn-glycerol 3-phosphate (15-methyl-hexadecanoyl, iso-C17) + CoA | cytosol | 2.3.1.15 | AA076_RS06115 and AA076_RS06825 | -
isoheptadecanoyl-1-acylglycerol-3-phosphate O-acyltransferase | 1-isoheptadecanoyl-sn-glycerol 3-phosphate (15-methyl-hexadecanoyl, iso-C17) + fa11coa, Iso-C17:0 CoA Isoheptadecanoyl-CoA -> CoA + 1,2-diisoheptadecanoyl-sn-glycerol 3-phosphate (15-methyl-hexadecanoyl, iso-C17) | cytosol | 2.3.1.51 | AA076_RS08770 | -
isoheptadecanoyl-phosphatidate cytidylyltransferase | CTP + H+ + 1,2-diisoheptadecanoyl-sn-glycerol 3-phosphate (15-methyl-hexadecanoyl, iso-C17) -> CDP-1,2-diisoheptadecanoylglycerol (15-methyl-hexadecanoyl, iso-C17) + Diphosphate | cytosol | 2.7.7.41 | AA076_RS06295 | -
isoheptadecanoyl-CDPdiacylglycerolsn-glycerol-3-phosphate 3-phosphatidyltransferase | CDP-1,2-diisoheptadecanoylglycerol (15-methyl-hexadecanoyl, iso-C17) + Glycerol 3-phosphate -> CMP + H+ + Phosphatidylglycerophosphate (15-methyl-hexadecanoyl, iso-C17) | cytosol | 2.7.8.5 | AA076_RS06405 | -
isoheptadecanoyl-Phosphatidylglycerophosphate phosphohydrolase | H2O + Phosphatidylglycerophosphate (15-methyl-hexadecanoyl, iso-C17) -> Phosphatidylglycerol (15-methyl-hexadecanoyl, iso-C17) + phosphate | cytosol | 3.1.3.27 | - | -
isoheptadecanoyl-CDPdiacylglycerol-serine O-phosphatidyltransferase | CDP-1,2-diisoheptadecanoylglycerol (15-methyl-hexadecanoyl, iso-C17) + L-serine -> CMP + H+ + Phosphatidylserine (15-methyl-hexadecanoyl, iso-C17) | cytosol | 2.7.8.8 | - | -
isoheptadecanoyl-phosphatidylserine decarboxylase | H+ + Phosphatidylserine (15-methyl-hexadecanoyl, iso-C17) -> CO2 + Phosphatidylethanolamine (15-methyl-hexadecanoyl, iso-C17) | cytosol | 4.1.1.65 | - | -
isoheptadecanoyl-phosphatidic acid phosphatase | H2O + 1,2-diisoheptadecanoyl-sn-glycerol 3-phosphate (15-methyl-hexadecanoyl, iso-C17) -> 1,2-Diisoheptadecanoyl-sn-glycerol + phosphate | cytosol | 3.1.3.4 | - | -
isoheptadecanoyl-Diacylglycerol kinase | 1,2-Diisoheptadecanoyl-sn-glycerol + ATP -> ADP + H+ + 1,2-diisoheptadecanoyl-sn-glycerol 3-phosphate (15-methyl-hexadecanoyl, iso-C17) | cytosol | 2.7.1.107 | AA076_RS07975 | -
glycerol-3-phosphate cytidylyltransferase | CTP + Glycerol 3-phosphate + H+ -> CDPglycerol + Diphosphate | cytosol | 2.7.7.39 | AA076_RS03145 | -
Glycerol-3-Phosphate Dehydrogenase (NAD) | Glycerol 3-phosphate + NAD+ <-> Dihydroxyacetone phosphate + H+ + NADH | cytosol | 1.1.1.94 | AA076_RS07470 | -
Alkaline Phosphatase | Dihydroxyacetone phosphate + H2O -> glycerone + phosphate | cytosol | 3.1.3.1 | AA076_RS13560 | -
glycerol-3-phosphate dehydrogenase (NADP) | Glycerol 3-phosphate + NADP+ -> Dihydroxyacetone phosphate + H+ + NADPH | cytosol | 1.1.1.94 | AA076_RS07470 | -
glycerol-3-phosphate dehydrogenase (ubiquinone-8) | Glycerol 3-phosphate + Ubiquinone-8 -> Dihydroxyacetone phosphate + Ubiquinol-8 | cytosol | 1.1.99.5 | AA076_RS06490 | -
glycerol-3-phosphate dehydrogenase (menaquinone-8) | Glycerol 3-phosphate + Menaquinone 8 -> Dihydroxyacetone phosphate + Menaquinol 8 | cytosol | 1.1.99.5 | AA076_RS06490 | -
glycerol-3-phosphate dehydrogenase (demethylmenaquinone-8) | 2-Demethylmenaquinone 8 + Glycerol 3-phosphate -> 2-Demethylmenaquinol 8 + Dihydroxyacetone phosphate | cytosol | 1.1.99.5 | AA076_RS06490 | -
glycerol 3 phosphate dehydrogenase FAD irreversible | FAD + Glycerol 3-phosphate -> Dihydroxyacetone phosphate + FADH2 | cytosol | - | AA076_RS06490 | -
Phosphatidylserine syntase (n-C18:0) | CDP-1,2-dioctadecanoylglycerol + L-serine -> CMP + H+ + phosphatidylserine (dioctadecanoyl, n-C18:0) | cytosol | 2.7.8.8 | - | -
Phosphatidylserine decarboxylase (n-C18:0) | H+ + phosphatidylserine (dioctadecanoyl, n-C18:0) -> CO2 + phosphatidylethanolamine (dioctadecanoyl, n-C18:0) | cytosol | 4.1.1.65 | - | -
anteisopentadecanoyl-UDP-glucosyltransferase (monoglucosyl) | 1,2-Dianteisopentadecanoyl-sn-glycerol + UDPglucose <-> H+ + Monoglucosyl-1,2 dianteisopentadecanoylglycerol + UDP | cytosol | - | AA076_RS04980 | -
anteisopentadecanoyl-UDP-glucosyltransferase (diglucosyl) | Monoglucosyl-1,2 dianteisopentadecanoylglycerol + UDPglucose <-> Diglucosyl-1,2 dianteisopentadecanoylglycerol + H+ + UDP | cytosol | - | AA076_RS04980 | -
apolipoprotein N acyl transferase | Acetyl-CoA + H2O + 2,3,4,5-Tetrahydrodipicolinate <-> N Acetyl L 2 amino 6 oxopimelate + CoA | cytosol | 2.3.1.- | 1241616.3.510.peg | -
6-carboxyhexanoate-CoA ligase | ATP + CoA + Pimelate -> AMP + Pimeloyl-CoA + Diphosphate | cytosol | 6.2.1.14 | - | -
diacylglycerol kinase (n-C12:0) | 1,2-Diacyl-sn-glycerol (didodecanoyl, n-C12:0) + ATP -> ADP + H+ + 1,2-didodecanoyl-sn-glycerol 3-phosphate | cytosol | 2.7.1.107 | AA076_RS07975 | -
diacylglycerol kinase (n-C14:0) | 1,2-Diacyl-sn-glycerol (ditetradecanoyl, n-C14:0) + ATP -> ADP + H+ + 1,2-ditetradecanoyl-sn-glycerol 3-phosphate | cytosol | 2.7.1.107 | AA076_RS07975 | -
diacylglycerol kinase (n-C14:1) | 1,2-Diacyl-sn-glycerol (ditetradec-7-enoyl, n-C14:1) + ATP -> ADP + H+ + 1,2-ditetradec-7-enoyl-sn-glycerol 3-phosphate | cytosol | 2.7.1.107 | AA076_RS07975 | -
diacylglycerol kinase (n-C16:0) | 1,2-Diacyl-sn-glycerol (dihexadecanoyl, n-C16:0) + ATP -> ADP + H+ + 1,2-dihexadecanoyl-sn-glycerol 3-phosphate | cytosol | 2.7.1.107 | AA076_RS07975 | -
diacylglycerol kinase (n-C16:1) | 1,2-Diacyl-sn-glycerol (dihexadec-9-enoyl, n-C16:1) + ATP -> ADP + H+ + 1,2-dihexadec-9-enoyl-sn-glycerol 3-phosphate | cytosol | 2.7.1.107 | AA076_RS07975 | -
diacylglycerol kinase (n-C18:1) | 1,2-Diacyl-sn-glycerol (dioctadec-11-enoyl, n-C18:1) + ATP -> ADP + H+ + 1,2-dioctadec-11-enoyl-sn-glycerol 3-phosphate | cytosol | 2.7.1.107 | AA076_RS07975 | -
Glycerophosphodiester Phosphodiesterase (Glycerophosphocholine) | sn-Glycero-3-phosphocholine + H2O -> Choline + Glycerol 3-phosphate + H+ | cytosol | 3.1.4.2, 3.1.4.46 | AA076_RS05535 or (AA076_RS00895 or AA076_RS08735 or AA076_RS04700) | -
anteisopentadecanoyl-Diacylglycerol kinase | 1,2-Dianteisopentadecanoyl-sn-glycerol + ATP -> ADP + H+ + 1,2-dianteisopentadecanoyl-sn-glycerol 3-phosphate (12-methyl-tetradecanoyl, anteiso-C15) | cytosol | 2.7.1.107 | AA076_RS07975 | -
isohexadecanoyl-Diacylglycerol kinase | 1,2-Diisohexadecanoyl-sn-glycerol + ATP -> ADP + H+ + 1,2-diisohexadecanoyl-sn-glycerol 3-phosphate (14-methyl-pentadecanoyl, iso-C16) | cytosol | 2.7.1.107 | AA076_RS07975 | -
isopentadecanoyl-Diacylglycerol kinase | 1,2-Diisopentadecanoyl-sn-glycerol + ATP -> ADP + H+ + 1,2-diisopentadecanoyl-sn-glycerol 3-phosphate (13-methyl-tetradecanoyl, iso-C15) | cytosol | 2.7.1.107 | AA076_RS07975 | -
isotetradecanoyl-Diacylglycerol kinase | 1,2-Diisotetradecanoyl-sn-glycerol + ATP -> ADP + H+ + 1,2-diisotetradecanoyl-sn-glycerol 3-phosphate (12-methyl-tridecanoyl, iso-C14) | cytosol | 2.7.1.107 | AA076_RS07975 | -
Lysophospholipase L1 (2-acylglycerophosphoethanolamine, n-C12:0) | 1-Acyl-sn-glycero-3-phosphoethanolamine (n-C12:0) + H2O -> laurate + sn-Glycero-3-phosphoethanolamine + H+ | cytosol | 3.1.1.5 | AA076_RS06495 or AA076_RS08980 | -
Glycerophosphodiester phosphodiesterase (Glycerophosphoethanolamine) | sn-Glycero-3-phosphoethanolamine + H2O -> Ethanolamine + Glycerol 3-phosphate + H+ | cytosol | 3.1.4.46 | AA076_RS05535 or (AA076_RS08735 or AA076_RS04700 or AA076_RS00895) | -
Lysophospholipase L1 (2-acylglycerophosphoethanolamine, n-C14:0) | 1-Acyl-sn-glycero-3-phosphoethanolamine (n-C14:0) + H2O -> sn-Glycero-3-phosphoethanolamine + H+ + tetradecanoate (n-C14:0) | cytosol | 3.1.1.5 | AA076_RS06495 or AA076_RS08980 | -
Lysophospholipase L1 (2-acylglycerophosphoethanolamine, n-C14:1) | 1-Acyl-sn-glycero-3-phosphoethanolamine (n-C14:1) + H2O -> sn-Glycero-3-phosphoethanolamine + H+ + tetradecenoate (n-C14:1) | cytosol | 3.1.1.5 | AA076_RS06495 or AA076_RS08980 | -
Lysophospholipase L1 (2-acylglycerophosphoethanolamine, n-C16:0) | 1-Acyl-sn-glycero-3-phosphoethanolamine (n-C16:0) + H2O -> sn-Glycero-3-phosphoethanolamine + H+ + Hexadecanoate (n-C16:0) | cytosol | 3.1.1.5 | AA076_RS08980 or AA076_RS06495 | -
Lysophospholipase L1 (2-acylglycerophosphoethanolamine, n-C16:1) | 1-Acyl-sn-glycero-3-phosphoethanolamine (n-C16:1) + H2O -> sn-Glycero-3-phosphoethanolamine + H+ + Hexadecenoate (n-C16:1) | cytosol | 3.1.1.5 | AA076_RS08980 or AA076_RS06495 | -
Lysophospholipase L1 (2-acylglycerophosphoethanolamine, n-C18:0) | 1-Acyl-sn-glycero-3-phosphoethanolamine (n-C18:0) + H2O -> sn-Glycero-3-phosphoethanolamine + H+ + octadecanoate (n-C18:0) | cytosol | 3.1.1.5 | AA076_RS08980 or AA076_RS06495 | -
Lysophospholipase L1 (2-acylglycerophosphoethanolamine, n-C18:1) | 1-Acyl-sn-glycero-3-phosphoethanolamine (n-C18:1) + H2O -> sn-Glycero-3-phosphoethanolamine + H+ + octadecenoate (n-C18:1) | cytosol | 3.1.1.5 | AA076_RS08980 or AA076_RS06495 | -
Lysophospholipase L1 (2-acylglycerophosphoglycerol, n-C12:0) | 1-Acyl-sn-glycero-3-phosphoglycerol (n-C12:0) + H2O -> laurate + Glycerophosphoglycerol + H+ | cytosol | 3.1.1.5 | AA076_RS06495 or AA076_RS08980 | -
Glycerophosphodiester phosphodiesterase (Glycerophosphoglycerol) | Glycerophosphoglycerol + H2O -> Glycerol 3-phosphate + Glycerol + H+ | cytosol | 3.1.4.46 | AA076_RS05535 or (AA076_RS08735 or AA076_RS04700 or AA076_RS00895) | -
Lysophospholipase L1 (2-acylglycerophosphoglycerol, n-C14:0) | 1-Acyl-sn-glycero-3-phosphoglycerol (n-C14:0) + H2O -> Glycerophosphoglycerol + H+ + tetradecanoate (n-C14:0) | cytosol | 3.1.1.5 | AA076_RS08980 or AA076_RS06495 | -
Lysophospholipase L1 (2-acylglycerophosphoglycerol, n-C14:1) | 1-Acyl-sn-glycero-3-phosphoglycerol (n-C14:1) + H2O -> Glycerophosphoglycerol + H+ + tetradecenoate (n-C14:1) | cytosol | 3.1.1.5 | AA076_RS08980 or AA076_RS06495 | -
Lysophospholipase L1 (2-acylglycerophosphoglycerol, n-C16:0) | 1-Acyl-sn-glycero-3-phosphoglycerol (n-C16:0) + H2O -> Glycerophosphoglycerol + H+ + Hexadecanoate (n-C16:0) | cytosol | 3.1.1.5 | AA076_RS06495 or AA076_RS08980 | -
Lysophospholipase L1 (2-acylglycerophosphoglycerol, n-C16:1) | 1-Acyl-sn-glycero-3-phosphoglycerol (n-C16:1) + H2O -> Glycerophosphoglycerol + H+ + Hexadecenoate (n-C16:1) | cytosol | 3.1.1.5 | AA076_RS08980 or AA076_RS06495 | -
Lysophospholipase L1 (2-acylglycerophosphoglycerol, n-C18:0) | 1-Acyl-sn-glycero-3-phosphoglycerol (n-C18:0) + H2O -> Glycerophosphoglycerol + H+ + octadecanoate (n-C18:0) | cytosol | 3.1.1.5 | AA076_RS06495 or AA076_RS08980 | -
Lysophospholipase L1 (2-acylglycerophosphoglycerol, n-C18:1) | 1-Acyl-sn-glycero-3-phosphoglycerol (n-C18:1) + H2O -> Glycerophosphoglycerol + H+ + octadecenoate (n-C18:1) | cytosol | 3.1.1.5 | AA076_RS08980 or AA076_RS06495 | -
Lysophospholipase L2 (2-acylglycerophosphotidate, n-C12:0) | 2-dodecanoyl-sn-glycerol 3-phosphate + H2O -> laurate + Glycerol 3-phosphate + 2 H+ | cytosol | 3.1.1.5 | AA076_RS06495 or AA076_RS08980 | -
Lysophospholipase L2 (2-acylglycerophosphotidate, n-C14:0) | 2-tetradecanoyl-sn-glycerol 3-phosphate + H2O -> Glycerol 3-phosphate + 2 H+ + tetradecanoate (n-C14:0) | cytosol | 3.1.1.5 | AA076_RS08980 or AA076_RS06495 | -
Lysophospholipase L2 (2-acylglycerophosphotidate, n-C14:1) | 2-tetradec-7-enoyl-sn-glycerol 3-phosphate + H2O -> Glycerol 3-phosphate + 2 H+ + tetradecenoate (n-C14:1) | cytosol | 3.1.1.5 | AA076_RS08980 or AA076_RS06495 | -
Lysophospholipase L2 (2-acylglycerophosphotidate, n-C16:0) | 2-hexadecanoyl-sn-glycerol 3-phosphate + H2O -> Glycerol 3-phosphate + 2 H+ + Hexadecanoate (n-C16:0) | cytosol | 3.1.1.5 | AA076_RS06495 or AA076_RS08980 | -
Lysophospholipase L2 (2-acylglycerophosphotidate, n-C16:1) | 2-hexadec-9-enoyl-sn-glycerol 3-phosphate + H2O -> Glycerol 3-phosphate + 2 H+ + Hexadecenoate (n-C16:1) | cytosol | 3.1.1.5 | AA076_RS06495 or AA076_RS08980 | -
Lysophospholipase L2 (2-acylglycerophosphotidate, n-C18:0) | 2-octadecanoyl-sn-glycerol 3-phosphate + H2O -> Glycerol 3-phosphate + 2 H+ + octadecanoate (n-C18:0) | cytosol | 3.1.1.5 | AA076_RS08980 or AA076_RS06495 | -
Lysophospholipase L2 (2-acylglycerophosphotidate, n-C18:1) | 2-octadec-11-enoyl-sn-glycerol 3-phosphate + H2O -> Glycerol 3-phosphate + 2 H+ + octadecenoate (n-C18:1) | cytosol | 3.1.1.5 | AA076_RS08980 or AA076_RS06495 | -
Lysophospholipase L2 (2-acylglycerophosphoethanolamine, n-C12:0) | 2-Acyl-sn-glycero-3-phosphoethanolamine (n-C12:0) + H2O -> laurate + sn-Glycero-3-phosphoethanolamine + H+ | cytosol | 3.1.1.5 | AA076_RS06495 or AA076_RS08980 | -
Lysophospholipase L2 (2-acylglycerophosphoethanolamine, n-C14:0) | 2-Acyl-sn-glycero-3-phosphoethanolamine (n-C14:0) + H2O -> sn-Glycero-3-phosphoethanolamine + H+ + tetradecanoate (n-C14:0) | cytosol | 3.1.1.5 | AA076_RS08980 or AA076_RS06495 | -
Lysophospholipase L2 (2-acylglycerophosphoethanolamine, n-C14:1) | 2-Acyl-sn-glycero-3-phosphoethanolamine (n-C14:1) + H2O -> sn-Glycero-3-phosphoethanolamine + H+ + tetradecenoate (n-C14:1) | cytosol | 3.1.1.5 | AA076_RS06495 or AA076_RS08980 | -
Lysophospholipase L2 (2-acylglycerophosphoethanolamine, n-C16:0) | 2-Acyl-sn-glycero-3-phosphoethanolamine (n-C16:0) + H2O -> sn-Glycero-3-phosphoethanolamine + H+ + Hexadecanoate (n-C16:0) | cytosol | 3.1.1.5 | AA076_RS06495 or AA076_RS08980 | -
Lysophospholipase L2 (2-acylglycerophosphoethanolamine, n-C16:1) | 2-Acyl-sn-glycero-3-phosphoethanolamine (n-C16:1) + H2O -> sn-Glycero-3-phosphoethanolamine + H+ + Hexadecenoate (n-C16:1) | cytosol | 3.1.1.5 | AA076_RS06495 or AA076_RS08980 | -
Lysophospholipase L2 (2-acylglycerophosphoethanolamine, n-C18:0) | 2-Acyl-sn-glycero-3-phosphoethanolamine (n-C18:0) + H2O -> sn-Glycero-3-phosphoethanolamine + H+ + octadecanoate (n-C18:0) | cytosol | 3.1.1.5 | AA076_RS08980 or AA076_RS06495 | -
Lysophospholipase L2 (2-acylglycerophosphoethanolamine, n-C18:1) | 2-Acyl-sn-glycero-3-phosphoethanolamine (n-C18:1) + H2O -> sn-Glycero-3-phosphoethanolamine + H+ + octadecenoate (n-C18:1) | cytosol | 3.1.1.5 | AA076_RS06495 or AA076_RS08980 | -
Lysophospholipase L2 (2-acylglycerophosphoglycerol, n-C12:0) | 2-Acyl-sn-glycero-3-phosphoglycerol (n-C12:0) + H2O -> laurate + Glycerophosphoglycerol + H+ | cytosol | 3.1.1.5 | AA076_RS08980 or AA076_RS06495 | -
Lysophospholipase L2 (2-acylglycerophosphoglycerol, n-C14:0) | 2-Acyl-sn-glycero-3-phosphoglycerol (n-C14:0) + H2O -> Glycerophosphoglycerol + H+ + tetradecanoate (n-C14:0) | cytosol | 3.1.1.5 | AA076_RS08980 or AA076_RS06495 | -
Lysophospholipase L2 (2-acylglycerophosphoglycerol, n-C14:1) | 2-Acyl-sn-glycero-3-phosphoglycerol (n-C14:1) + H2O -> Glycerophosphoglycerol + H+ + tetradecenoate (n-C14:1) | cytosol | 3.1.1.5 | AA076_RS08980 or AA076_RS06495 | -
Lysophospholipase L2 (2-acylglycerophosphoglycerol, n-C16:0) | 2-Acyl-sn-glycero-3-phosphoglycerol (n-C16:0) + H2O -> Glycerophosphoglycerol + H+ + Hexadecanoate (n-C16:0) | cytosol | 3.1.1.5 | AA076_RS08980 or AA076_RS06495 | -
Lysophospholipase L2 (2-acylglycerophosphoglycerol, n-C16:1) | 2-Acyl-sn-glycero-3-phosphoglycerol (n-C16:1) + H2O -> Glycerophosphoglycerol + H+ + Hexadecenoate (n-C16:1) | cytosol | 3.1.1.5 | AA076_RS08980 or AA076_RS06495 | -
Lysophospholipase L2 (2-acylglycerophosphoglycerol, n-C18:0) | 2-Acyl-sn-glycero-3-phosphoglycerol (n-C18:0) + H2O -> Glycerophosphoglycerol + H+ + octadecanoate (n-C18:0) | cytosol | 3.1.1.5 | AA076_RS06495 or AA076_RS08980 | -
Lysophospholipase L2 (2-acylglycerophosphoglycerol, n-C18:1) | 2-Acyl-sn-glycero-3-phosphoglycerol (n-C18:1) + H2O -> Glycerophosphoglycerol + H+ + octadecenoate (n-C18:1) | cytosol | 3.1.1.5 | AA076_RS08980 or AA076_RS06495 | -

Subsystem: Glycerophospholipid metabolism